cyanophycin metabolism in Desulfosporosinus orientis
Subsystem of 1563.0 (lanl/friendlyNets), a genome-scale metabolic model of Desulfosporosinus orientis. It holds 4 reactions and 2 genes.
The model file names no subsystems; reactions are grouped by the subsystem or pathway that their identifiers have in BiGG, VMH, KEGG or MetaCyc, so a group may be only a fragment of its pathway.

1. rxn46365_c0, EC 6.3.2.29
   [L-4-(L-arginin-2-N-yl)aspartate]3 + ATP + L-Aspartate ⇌ cyanophycin primer-L-aspartate + ADP + Phosphate + H+  (cytosol)
   Genes: AET65810.1

2. rxn46344_c0, EC 6.3.2.30
   ATP + L-Arginine + cyanophycin primer-L-aspartate ⇌ ADP + Phosphate + [L-4-(L-arginin-2-N-yl)aspartic acid]n  (cytosol)
   Genes: AET65810.1

3. CphA (ambiguous), EC 6.3.2.29
   [L-4-(L-arginin-2-N-yl)aspartic acid]n + ATP + L-Aspartate ⇌ Cyanophycin-aspartate + ADP + Phosphate  (cytosol)
   Genes: AET65810.1

4. rxn42177_c0, EC 3.4.15.6
   H2O + [L-4-(L-arginin-2-N-yl)aspartic acid]n ⇌ (2S)-2-{[(3S)-3-azaniumyl-3-carboxylatopropanoyl]amino}-5-{[azaniumyl(imino)methyl]amino}pentanoate  (cytosol)
   Genes: AET65809.1